Gut microbiome atlas model msp_0145: Streptomycin biosynthesis
Organism: Parasutterella excrementihominis (metagenomic species pangenome msp_0145)
6 reactions.
The model file names no subsystems; reactions are grouped by the subsystem or pathway that their identifiers have in BiGG, VMH, KEGG or MetaCyc, so a group may be only a fragment of its pathway.

1. myo-Inositol:NAD+ 2-oxidoreductase, EC 1.1.1.18
   NADH + H+ + 2-Inosose -> NAD + L-Inositol  (cytosol)

2. 1D-myo-Inositol 3-phosphate phosphahydrolase, EC 3.1.3.25
   H2O + Inositol 3-phosphate -> Phosphate + H+ + L-Inositol  (cytosol)

3. dTTP:alpha-D-glucose-1-phosphate thymidylyltransferase, EC 2.7.7.24, 2.7.7.33
   Glucose-1-phosphate + TTP <-> PPi + dTDPglucose  (cytosol)

4. dTDPglucose 4,6-hydro-lyase, EC 4.2.1.46
   dTDPglucose -> H2O + dTDP-4-oxo-6-deoxy-D-glucose  (cytosol)

5. dTDP-4-dehydro-6-deoxy-D-glucose 3,5-epimerase, EC 5.1.3.13
   dTDP-4-oxo-6-deoxy-D-glucose <-> dTDP-4-oxo-L-rhamnose  (cytosol)

6. dTDP-6-deoxy-L-mannose:NADP+ 4-oxidoreductase, EC 1.1.1.133
   NADPH + H+ + dTDP-4-oxo-L-rhamnose -> NADP + dTDP-rhamnose  (cytosol)